Mergem of  translated to metanetx (mergem v1.1.0) (natJimenez/eukaryo_methods): fatty acid beta-oxidation (peroxisome, yeast)
Organism: an organism or community that the file does not name
4 reactions and 27 genes.

- a 2,3,4-saturated fatty acid + CoA + ATP -> a 2,3,4-saturated fatty acyl CoA + diphosphate + AMP in the cytosol. 2,3,4-saturated fatty acyl-CoA synthetase, encoded by gp_EGV__NINE____SEVEN____FOUR____SEVEN____NINE______FOUR____SIX______ONE__ or gp_EGW__ONE____THREE____ZERO____FIVE____EIGHT______FOUR____SIX______ONE__ or gp_EGV__NINE____SEVEN____FOUR____SEVEN____SEVEN______FOUR____SIX______ONE__ or gp_EGW__ZERO____ZERO____ONE____EIGHT____ZERO______FOUR____SIX______ONE__ or gp_EGV__NINE____EIGHT____ONE____THREE____FIVE______FOUR____SIX______ONE__ or gp_EGW__ONE____THREE____EIGHT____ZERO____FIVE______FOUR____SIX______ONE__ or gp_EGW__ZERO____SIX____SEVEN____SIX____FOUR______FOUR____SIX______ONE__ or gp_EGW__ZERO____FOUR____NINE____NINE____SIX______FOUR____SIX______ONE__ or gp_EGW__ZERO____THREE____SEVEN____FOUR____NINE______FOUR____SIX______ONE__ or gp_EGW__ZERO____NINE____SEVEN____NINE____TWO______FOUR____SIX______ONE__ or gp_EGW__ZERO____NINE____SEVEN____NINE____ONE______FOUR____SIX______ONE__ or gp_EGV__NINE____FOUR____EIGHT____FIVE____ZERO______FOUR____SIX______ONE__ or gp_EGV__NINE____TWO____ZERO____SEVEN____FIVE______FOUR____SIX______ONE__ or gp_EGW__ZERO____FOUR____EIGHT____TWO____EIGHT______FOUR____SIX______ONE__.
- a 2,3,4-saturated fatty acyl CoA + oxygen -> a trans-2-enoyl-CoA + hydrogen peroxide in the cytosol. acyl-CoA oxidase, encoded by gp_EGW__ZERO____FOUR____NINE____SIX____FOUR______FOUR____SIX______ONE__ or gp_EGW__ZERO____ZERO____EIGHT____TWO____EIGHT______FOUR____SIX______ONE__ or gp_EGW__ZERO____FOUR____SIX____SEVEN____THREE______FOUR____SIX______ONE__ or gp_EGW__ONE____ONE____TWO____ZERO____TWO______FOUR____SIX______ONE__ or gp_EGV__NINE____ONE____FIVE____NINE____NINE______FOUR____SIX______ONE__ or gp_EGW__ZERO____ZERO____EIGHT____TWO____THREE______FOUR____SIX______ONE__.
- a (3R)-3-hydroxyacyl-CoA <-> a trans-2-enoyl-CoA + H2O in the cytosol. D-specific enoyl-CoA hydratase, encoded by gp_EGW__ZERO____EIGHT____SIX____FIVE____SEVEN______FOUR____SIX______ONE__.
- a 2,3,4-saturated 3-oxoacyl-CoA + CoA -> a 2,3,4-saturated fatty acyl CoA + acetyl-CoA in the cytosol. 3-ketoacyl-CoA thiolase, encoded by gp_EGW__ZERO____FIVE____SEVEN____THREE____TWO______FOUR____SIX______ONE__ or gp_EGV__NINE____FIVE____EIGHT____FOUR____TWO______FOUR____SIX______ONE__ or gp_EGW__ZERO____FIVE____SEVEN____THREE____THREE______FOUR____SIX______ONE__ or gp_EGW__ONE____FOUR____ONE____EIGHT____SIX______FOUR____SIX______ONE__ or gp_EGW__ZERO____ZERO____EIGHT____TWO____EIGHT______FOUR____SIX______ONE__ or gp_EGV__NINE____FIVE____EIGHT____FOUR____THREE______FOUR____SIX______ONE__ or gp_EGV__NINE____SEVEN____NINE____FIVE____ZERO______FOUR____SIX______ONE__ or gp_EGW__ZERO____ZERO____EIGHT____TWO____THREE______FOUR____SIX______ONE__.

Genes: gp_EGV__NINE____SEVEN____FOUR____SEVEN____NINE______FOUR____SIX______ONE__, gp_EGW__ONE____THREE____ZERO____FIVE____EIGHT______FOUR____SIX______ONE__, gp_EGV__NINE____SEVEN____FOUR____SEVEN____SEVEN______FOUR____SIX______ONE__, gp_EGW__ZERO____ZERO____ONE____EIGHT____ZERO______FOUR____SIX______ONE__, gp_EGV__NINE____EIGHT____ONE____THREE____FIVE______FOUR____SIX______ONE__, gp_EGW__ONE____THREE____EIGHT____ZERO____FIVE______FOUR____SIX______ONE__, gp_EGW__ZERO____SIX____SEVEN____SIX____FOUR______FOUR____SIX______ONE__, gp_EGW__ZERO____FOUR____NINE____NINE____SIX______FOUR____SIX______ONE__, gp_EGW__ZERO____THREE____SEVEN____FOUR____NINE______FOUR____SIX______ONE__, gp_EGW__ZERO____NINE____SEVEN____NINE____TWO______FOUR____SIX______ONE__, gp_EGW__ZERO____NINE____SEVEN____NINE____ONE______FOUR____SIX______ONE__, gp_EGV__NINE____FOUR____EIGHT____FIVE____ZERO______FOUR____SIX______ONE__, gp_EGV__NINE____TWO____ZERO____SEVEN____FIVE______FOUR____SIX______ONE__, gp_EGW__ZERO____FOUR____EIGHT____TWO____EIGHT______FOUR____SIX______ONE__, gp_EGW__ZERO____FIVE____SEVEN____THREE____TWO______FOUR____SIX______ONE__, gp_EGV__NINE____FIVE____EIGHT____FOUR____TWO______FOUR____SIX______ONE__, gp_EGW__ZERO____FIVE____SEVEN____THREE____THREE______FOUR____SIX______ONE__, gp_EGW__ONE____FOUR____ONE____EIGHT____SIX______FOUR____SIX______ONE__, gp_EGW__ZERO____ZERO____EIGHT____TWO____EIGHT______FOUR____SIX______ONE__, gp_EGV__NINE____FIVE____EIGHT____FOUR____THREE______FOUR____SIX______ONE__, gp_EGV__NINE____SEVEN____NINE____FIVE____ZERO______FOUR____SIX______ONE__, gp_EGW__ZERO____ZERO____EIGHT____TWO____THREE______FOUR____SIX______ONE__, gp_EGW__ZERO____FOUR____NINE____SIX____FOUR______FOUR____SIX______ONE__, gp_EGW__ZERO____FOUR____SIX____SEVEN____THREE______FOUR____SIX______ONE__, gp_EGW__ONE____ONE____TWO____ZERO____TWO______FOUR____SIX______ONE__, gp_EGV__NINE____ONE____FIVE____NINE____NINE______FOUR____SIX______ONE__, gp_EGW__ZERO____EIGHT____SIX____FIVE____SEVEN______FOUR____SIX______ONE__